modelKMX_Amylase (edkerk/pcSecYeastSpecies): Reactions with no subsystem (part 82 of 106)
Organism: an organism or community that the file does not name
17128 reactions and 738 genes.

15386. r_KLMA_50333_peptide_translation
   2063 ATP + 4126 H2O + 2063 GTP + 67 Val-tRNA(Val) + 61 Ile-tRNA(Ile) + 115 Leu-tRNA(Leu) + 6 Trp-tRNA(Trp) + 22 Met-tRNA(Met) + 16 Cys-tRNA(Cys) + 28 His-tRNA(His) + 36 Tyr-tRNA(Tyr) + 74 Ala-tRNA(Ala) + 45 Asn-tRNA(Asn) + 44 Gln-tRNA(Gln) + 75 Gly-tRNA(Gly) + 57 Lys-tRNA(Lys) + 34 Phe-tRNA(Phe) + 61 Pro-tRNA(Pro) + 78 Ser-tRNA(Ser) + 59 Thr-tRNA(Thr) + 56 Asp-tRNA(Asp) + 43 s_0428 + 54 s_0748 -> 4126 H+ + 2063 ADP + 4126 phosphate + 2063 GDP + 67 tRNA(Val), cytoplasmic + 61 tRNA(Ile), cytoplasmic + 115 tRNA(Leu), cytoplasmic + 6 tRNA(Trp), cytoplasmic + 22 tRNA(Met), cytoplasmic + 16 tRNA(Cys), cytoplasmic + 28 tRNA(His), cytoplasmic + 36 tRNA(Tyr), cytoplasmic + 74 tRNA(Ala), cytoplasmic + 45 tRNA(Asn), cytoplasmic + 44 tRNA(Gln), cytoplasmic + 75 tRNA(Gly), cytoplasmic + 57 tRNA(Lys), cytoplasmic + 34 tRNA(Phe), cytoplasmic + 61 tRNA(Pro), cytoplasmic + 78 tRNA(Ser), cytoplasmic + 59 tRNA(Thr), cytoplasmic + 56 tRNA(Asp), cytoplasmic + KLMA 50333 peptide + 43 s_1583 + 54 s_1591  (cytoplasm)

15387. r_KLMA_50345_peptide_translation
   755 ATP + 1510 H2O + 755 GTP + 27 Val-tRNA(Val) + 31 Ile-tRNA(Ile) + 35 Leu-tRNA(Leu) + Trp-tRNA(Trp) + 7 Met-tRNA(Met) + 8 Cys-tRNA(Cys) + 6 His-tRNA(His) + 16 Tyr-tRNA(Tyr) + 24 Ala-tRNA(Ala) + 18 Asn-tRNA(Asn) + 14 Gln-tRNA(Gln) + 32 Gly-tRNA(Gly) + 19 Lys-tRNA(Lys) + 10 Phe-tRNA(Phe) + 21 Pro-tRNA(Pro) + 30 Ser-tRNA(Ser) + 20 Thr-tRNA(Thr) + 16 Asp-tRNA(Asp) + 15 s_0428 + 27 s_0748 -> 1510 H+ + 755 ADP + 1510 phosphate + 755 GDP + 27 tRNA(Val), cytoplasmic + 31 tRNA(Ile), cytoplasmic + 35 tRNA(Leu), cytoplasmic + tRNA(Trp), cytoplasmic + 7 tRNA(Met), cytoplasmic + 8 tRNA(Cys), cytoplasmic + 6 tRNA(His), cytoplasmic + 16 tRNA(Tyr), cytoplasmic + 24 tRNA(Ala), cytoplasmic + 18 tRNA(Asn), cytoplasmic + 14 tRNA(Gln), cytoplasmic + 32 tRNA(Gly), cytoplasmic + 19 tRNA(Lys), cytoplasmic + 10 tRNA(Phe), cytoplasmic + 21 tRNA(Pro), cytoplasmic + 30 tRNA(Ser), cytoplasmic + 20 tRNA(Thr), cytoplasmic + 16 tRNA(Asp), cytoplasmic + KLMA 50345 peptide + 15 s_1583 + 27 s_1591  (cytoplasm)

15388. r_KLMA_50347_peptide_translation
   1429 ATP + 2858 H2O + 1429 GTP + 45 Val-tRNA(Val) + 47 Ile-tRNA(Ile) + 72 Leu-tRNA(Leu) + 10 Trp-tRNA(Trp) + 21 Met-tRNA(Met) + 18 Cys-tRNA(Cys) + 14 His-tRNA(His) + 25 Tyr-tRNA(Tyr) + 48 Ala-tRNA(Ala) + 27 Asn-tRNA(Asn) + 26 Gln-tRNA(Gln) + 47 Gly-tRNA(Gly) + 33 Lys-tRNA(Lys) + 33 Phe-tRNA(Phe) + 32 Pro-tRNA(Pro) + 42 Ser-tRNA(Ser) + 39 Thr-tRNA(Thr) + 43 Asp-tRNA(Asp) + 46 s_0428 + 46 s_0748 -> 2858 H+ + 1429 ADP + 2858 phosphate + 1429 GDP + 45 tRNA(Val), cytoplasmic + 47 tRNA(Ile), cytoplasmic + 72 tRNA(Leu), cytoplasmic + 10 tRNA(Trp), cytoplasmic + 21 tRNA(Met), cytoplasmic + 18 tRNA(Cys), cytoplasmic + 14 tRNA(His), cytoplasmic + 25 tRNA(Tyr), cytoplasmic + 48 tRNA(Ala), cytoplasmic + 27 tRNA(Asn), cytoplasmic + 26 tRNA(Gln), cytoplasmic + 47 tRNA(Gly), cytoplasmic + 33 tRNA(Lys), cytoplasmic + 33 tRNA(Phe), cytoplasmic + 32 tRNA(Pro), cytoplasmic + 42 tRNA(Ser), cytoplasmic + 39 tRNA(Thr), cytoplasmic + 43 tRNA(Asp), cytoplasmic + KLMA 50347 peptide + 46 s_1583 + 46 s_1591  (cytoplasm)

15389. r_KLMA_50349_peptide_translation
   1767 ATP + 3534 H2O + 1767 GTP + 58 Val-tRNA(Val) + 47 Ile-tRNA(Ile) + 96 Leu-tRNA(Leu) + 12 Trp-tRNA(Trp) + 21 Met-tRNA(Met) + 9 Cys-tRNA(Cys) + 15 His-tRNA(His) + 31 Tyr-tRNA(Tyr) + 54 Ala-tRNA(Ala) + 40 Asn-tRNA(Asn) + 33 Gln-tRNA(Gln) + 37 Gly-tRNA(Gly) + 67 Lys-tRNA(Lys) + 52 Phe-tRNA(Phe) + 30 Pro-tRNA(Pro) + 76 Ser-tRNA(Ser) + 55 Thr-tRNA(Thr) + 49 Asp-tRNA(Asp) + 25 s_0428 + 76 s_0748 -> 3534 H+ + 1767 ADP + 3534 phosphate + 1767 GDP + 58 tRNA(Val), cytoplasmic + 47 tRNA(Ile), cytoplasmic + 96 tRNA(Leu), cytoplasmic + 12 tRNA(Trp), cytoplasmic + 21 tRNA(Met), cytoplasmic + 9 tRNA(Cys), cytoplasmic + 15 tRNA(His), cytoplasmic + 31 tRNA(Tyr), cytoplasmic + 54 tRNA(Ala), cytoplasmic + 40 tRNA(Asn), cytoplasmic + 33 tRNA(Gln), cytoplasmic + 37 tRNA(Gly), cytoplasmic + 67 tRNA(Lys), cytoplasmic + 52 tRNA(Phe), cytoplasmic + 30 tRNA(Pro), cytoplasmic + 76 tRNA(Ser), cytoplasmic + 55 tRNA(Thr), cytoplasmic + 49 tRNA(Asp), cytoplasmic + KLMA 50349 peptide + 25 s_1583 + 76 s_1591  (cytoplasm)

15390. r_KLMA_50360_peptide_translation
   1135 ATP + 2270 H2O + 1135 GTP + 51 Val-tRNA(Val) + 41 Ile-tRNA(Ile) + 41 Leu-tRNA(Leu) + 13 Trp-tRNA(Trp) + 21 Met-tRNA(Met) + 14 Cys-tRNA(Cys) + 4 His-tRNA(His) + 24 Tyr-tRNA(Tyr) + 41 Ala-tRNA(Ala) + 16 Asn-tRNA(Asn) + 16 Gln-tRNA(Gln) + 53 Gly-tRNA(Gly) + 27 Lys-tRNA(Lys) + 42 Phe-tRNA(Phe) + 19 Pro-tRNA(Pro) + 46 Ser-tRNA(Ser) + 37 Thr-tRNA(Thr) + 19 Asp-tRNA(Asp) + 18 s_0428 + 24 s_0748 -> 2270 H+ + 1135 ADP + 2270 phosphate + 1135 GDP + 51 tRNA(Val), cytoplasmic + 41 tRNA(Ile), cytoplasmic + 41 tRNA(Leu), cytoplasmic + 13 tRNA(Trp), cytoplasmic + 21 tRNA(Met), cytoplasmic + 14 tRNA(Cys), cytoplasmic + 4 tRNA(His), cytoplasmic + 24 tRNA(Tyr), cytoplasmic + 41 tRNA(Ala), cytoplasmic + 16 tRNA(Asn), cytoplasmic + 16 tRNA(Gln), cytoplasmic + 53 tRNA(Gly), cytoplasmic + 27 tRNA(Lys), cytoplasmic + 42 tRNA(Phe), cytoplasmic + 19 tRNA(Pro), cytoplasmic + 46 tRNA(Ser), cytoplasmic + 37 tRNA(Thr), cytoplasmic + 19 tRNA(Asp), cytoplasmic + KLMA 50360 peptide + 18 s_1583 + 24 s_1591  (cytoplasm)

15391. r_KLMA_50361_peptide_translation
   1143 ATP + 2286 H2O + 1143 GTP + 49 Val-tRNA(Val) + 45 Ile-tRNA(Ile) + 39 Leu-tRNA(Leu) + 13 Trp-tRNA(Trp) + 22 Met-tRNA(Met) + 14 Cys-tRNA(Cys) + 7 His-tRNA(His) + 24 Tyr-tRNA(Tyr) + 45 Ala-tRNA(Ala) + 18 Asn-tRNA(Asn) + 16 Gln-tRNA(Gln) + 51 Gly-tRNA(Gly) + 26 Lys-tRNA(Lys) + 42 Phe-tRNA(Phe) + 19 Pro-tRNA(Pro) + 43 Ser-tRNA(Ser) + 36 Thr-tRNA(Thr) + 21 Asp-tRNA(Asp) + 20 s_0428 + 21 s_0748 -> 2286 H+ + 1143 ADP + 2286 phosphate + 1143 GDP + 49 tRNA(Val), cytoplasmic + 45 tRNA(Ile), cytoplasmic + 39 tRNA(Leu), cytoplasmic + 13 tRNA(Trp), cytoplasmic + 22 tRNA(Met), cytoplasmic + 14 tRNA(Cys), cytoplasmic + 7 tRNA(His), cytoplasmic + 24 tRNA(Tyr), cytoplasmic + 45 tRNA(Ala), cytoplasmic + 18 tRNA(Asn), cytoplasmic + 16 tRNA(Gln), cytoplasmic + 51 tRNA(Gly), cytoplasmic + 26 tRNA(Lys), cytoplasmic + 42 tRNA(Phe), cytoplasmic + 19 tRNA(Pro), cytoplasmic + 43 tRNA(Ser), cytoplasmic + 36 tRNA(Thr), cytoplasmic + 21 tRNA(Asp), cytoplasmic + KLMA 50361 peptide + 20 s_1583 + 21 s_1591  (cytoplasm)

15392. r_KLMA_50362_peptide_translation
   867 ATP + 1734 H2O + 867 GTP + 44 Val-tRNA(Val) + 32 Ile-tRNA(Ile) + 36 Leu-tRNA(Leu) + 12 Trp-tRNA(Trp) + 17 Met-tRNA(Met) + 11 Cys-tRNA(Cys) + 4 His-tRNA(His) + 22 Tyr-tRNA(Tyr) + 28 Ala-tRNA(Ala) + 9 Asn-tRNA(Asn) + 11 Gln-tRNA(Gln) + 39 Gly-tRNA(Gly) + 20 Lys-tRNA(Lys) + 30 Phe-tRNA(Phe) + 15 Pro-tRNA(Pro) + 31 Ser-tRNA(Ser) + 26 Thr-tRNA(Thr) + 13 Asp-tRNA(Asp) + 17 s_0428 + 16 s_0748 -> 1734 H+ + 867 ADP + 1734 phosphate + 867 GDP + 44 tRNA(Val), cytoplasmic + 32 tRNA(Ile), cytoplasmic + 36 tRNA(Leu), cytoplasmic + 12 tRNA(Trp), cytoplasmic + 17 tRNA(Met), cytoplasmic + 11 tRNA(Cys), cytoplasmic + 4 tRNA(His), cytoplasmic + 22 tRNA(Tyr), cytoplasmic + 28 tRNA(Ala), cytoplasmic + 9 tRNA(Asn), cytoplasmic + 11 tRNA(Gln), cytoplasmic + 39 tRNA(Gly), cytoplasmic + 20 tRNA(Lys), cytoplasmic + 30 tRNA(Phe), cytoplasmic + 15 tRNA(Pro), cytoplasmic + 31 tRNA(Ser), cytoplasmic + 26 tRNA(Thr), cytoplasmic + 13 tRNA(Asp), cytoplasmic + KLMA 50362 peptide + 17 s_1583 + 16 s_1591  (cytoplasm)

15393. r_KLMA_50363_peptide_translation
   1143 ATP + 2286 H2O + 1143 GTP + 44 Val-tRNA(Val) + 46 Ile-tRNA(Ile) + 39 Leu-tRNA(Leu) + 12 Trp-tRNA(Trp) + 21 Met-tRNA(Met) + 16 Cys-tRNA(Cys) + 7 His-tRNA(His) + 31 Tyr-tRNA(Tyr) + 40 Ala-tRNA(Ala) + 23 Asn-tRNA(Asn) + 15 Gln-tRNA(Gln) + 49 Gly-tRNA(Gly) + 24 Lys-tRNA(Lys) + 38 Phe-tRNA(Phe) + 18 Pro-tRNA(Pro) + 43 Ser-tRNA(Ser) + 35 Thr-tRNA(Thr) + 22 Asp-tRNA(Asp) + 24 s_0428 + 24 s_0748 -> 2286 H+ + 1143 ADP + 2286 phosphate + 1143 GDP + 44 tRNA(Val), cytoplasmic + 46 tRNA(Ile), cytoplasmic + 39 tRNA(Leu), cytoplasmic + 12 tRNA(Trp), cytoplasmic + 21 tRNA(Met), cytoplasmic + 16 tRNA(Cys), cytoplasmic + 7 tRNA(His), cytoplasmic + 31 tRNA(Tyr), cytoplasmic + 40 tRNA(Ala), cytoplasmic + 23 tRNA(Asn), cytoplasmic + 15 tRNA(Gln), cytoplasmic + 49 tRNA(Gly), cytoplasmic + 24 tRNA(Lys), cytoplasmic + 38 tRNA(Phe), cytoplasmic + 18 tRNA(Pro), cytoplasmic + 43 tRNA(Ser), cytoplasmic + 35 tRNA(Thr), cytoplasmic + 22 tRNA(Asp), cytoplasmic + KLMA 50363 peptide + 24 s_1583 + 24 s_1591  (cytoplasm)

15394. r_KLMA_50364_peptide_translation
   1127 ATP + 2254 H2O + 1127 GTP + 48 Val-tRNA(Val) + 46 Ile-tRNA(Ile) + 47 Leu-tRNA(Leu) + 12 Trp-tRNA(Trp) + 20 Met-tRNA(Met) + 14 Cys-tRNA(Cys) + 9 His-tRNA(His) + 27 Tyr-tRNA(Tyr) + 32 Ala-tRNA(Ala) + 19 Asn-tRNA(Asn) + 12 Gln-tRNA(Gln) + 52 Gly-tRNA(Gly) + 27 Lys-tRNA(Lys) + 37 Phe-tRNA(Phe) + 17 Pro-tRNA(Pro) + 42 Ser-tRNA(Ser) + 34 Thr-tRNA(Thr) + 20 Asp-tRNA(Asp) + 24 s_0428 + 24 s_0748 -> 2254 H+ + 1127 ADP + 2254 phosphate + 1127 GDP + 48 tRNA(Val), cytoplasmic + 46 tRNA(Ile), cytoplasmic + 47 tRNA(Leu), cytoplasmic + 12 tRNA(Trp), cytoplasmic + 20 tRNA(Met), cytoplasmic + 14 tRNA(Cys), cytoplasmic + 9 tRNA(His), cytoplasmic + 27 tRNA(Tyr), cytoplasmic + 32 tRNA(Ala), cytoplasmic + 19 tRNA(Asn), cytoplasmic + 12 tRNA(Gln), cytoplasmic + 52 tRNA(Gly), cytoplasmic + 27 tRNA(Lys), cytoplasmic + 37 tRNA(Phe), cytoplasmic + 17 tRNA(Pro), cytoplasmic + 42 tRNA(Ser), cytoplasmic + 34 tRNA(Thr), cytoplasmic + 20 tRNA(Asp), cytoplasmic + KLMA 50364 peptide + 24 s_1583 + 24 s_1591  (cytoplasm)

15395. r_KLMA_50368_peptide_translation
   3685 ATP + 7370 H2O + 3685 GTP + 81 Val-tRNA(Val) + 68 Ile-tRNA(Ile) + 149 Leu-tRNA(Leu) + 14 Trp-tRNA(Trp) + 36 Met-tRNA(Met) + 6 Cys-tRNA(Cys) + 26 His-tRNA(His) + 40 Tyr-tRNA(Tyr) + 130 Ala-tRNA(Ala) + 112 Asn-tRNA(Asn) + 176 Gln-tRNA(Gln) + 90 Gly-tRNA(Gly) + 109 Lys-tRNA(Lys) + 77 Phe-tRNA(Phe) + 190 Pro-tRNA(Pro) + 184 Ser-tRNA(Ser) + 105 Thr-tRNA(Thr) + 85 Asp-tRNA(Asp) + 57 s_0428 + 107 s_0748 -> 7370 H+ + 3685 ADP + 7370 phosphate + 3685 GDP + 81 tRNA(Val), cytoplasmic + 68 tRNA(Ile), cytoplasmic + 149 tRNA(Leu), cytoplasmic + 14 tRNA(Trp), cytoplasmic + 36 tRNA(Met), cytoplasmic + 6 tRNA(Cys), cytoplasmic + 26 tRNA(His), cytoplasmic + 40 tRNA(Tyr), cytoplasmic + 130 tRNA(Ala), cytoplasmic + 112 tRNA(Asn), cytoplasmic + 176 tRNA(Gln), cytoplasmic + 90 tRNA(Gly), cytoplasmic + 109 tRNA(Lys), cytoplasmic + 77 tRNA(Phe), cytoplasmic + 190 tRNA(Pro), cytoplasmic + 184 tRNA(Ser), cytoplasmic + 105 tRNA(Thr), cytoplasmic + 85 tRNA(Asp), cytoplasmic + KLMA 50368 peptide + 57 s_1583 + 107 s_1591  (cytoplasm)

15396. r_KLMA_50381_peptide_translation
   1319 ATP + 2638 H2O + 1319 GTP + 26 Val-tRNA(Val) + 43 Ile-tRNA(Ile) + 58 Leu-tRNA(Leu) + 11 Trp-tRNA(Trp) + 23 Met-tRNA(Met) + 9 Cys-tRNA(Cys) + 20 His-tRNA(His) + 21 Tyr-tRNA(Tyr) + 22 Ala-tRNA(Ala) + 44 Asn-tRNA(Asn) + 21 Gln-tRNA(Gln) + 44 Gly-tRNA(Gly) + 49 Lys-tRNA(Lys) + 37 Phe-tRNA(Phe) + 29 Pro-tRNA(Pro) + 59 Ser-tRNA(Ser) + 29 Thr-tRNA(Thr) + 46 Asp-tRNA(Asp) + 25 s_0428 + 43 s_0748 -> 2638 H+ + 1319 ADP + 2638 phosphate + 1319 GDP + 26 tRNA(Val), cytoplasmic + 43 tRNA(Ile), cytoplasmic + 58 tRNA(Leu), cytoplasmic + 11 tRNA(Trp), cytoplasmic + 23 tRNA(Met), cytoplasmic + 9 tRNA(Cys), cytoplasmic + 20 tRNA(His), cytoplasmic + 21 tRNA(Tyr), cytoplasmic + 22 tRNA(Ala), cytoplasmic + 44 tRNA(Asn), cytoplasmic + 21 tRNA(Gln), cytoplasmic + 44 tRNA(Gly), cytoplasmic + 49 tRNA(Lys), cytoplasmic + 37 tRNA(Phe), cytoplasmic + 29 tRNA(Pro), cytoplasmic + 59 tRNA(Ser), cytoplasmic + 29 tRNA(Thr), cytoplasmic + 46 tRNA(Asp), cytoplasmic + KLMA 50381 peptide + 25 s_1583 + 43 s_1591  (cytoplasm)

15397. r_KLMA_50384_peptide_translation
   867 ATP + 1734 H2O + 867 GTP + 27 Val-tRNA(Val) + 27 Ile-tRNA(Ile) + 35 Leu-tRNA(Leu) + 2 Trp-tRNA(Trp) + 9 Met-tRNA(Met) + 4 Cys-tRNA(Cys) + 13 His-tRNA(His) + 11 Tyr-tRNA(Tyr) + 35 Ala-tRNA(Ala) + 20 Asn-tRNA(Asn) + 10 Gln-tRNA(Gln) + 29 Gly-tRNA(Gly) + 34 Lys-tRNA(Lys) + 29 Phe-tRNA(Phe) + 26 Pro-tRNA(Pro) + 26 Ser-tRNA(Ser) + 17 Thr-tRNA(Thr) + 31 Asp-tRNA(Asp) + 12 s_0428 + 36 s_0748 -> 1734 H+ + 867 ADP + 1734 phosphate + 867 GDP + 27 tRNA(Val), cytoplasmic + 27 tRNA(Ile), cytoplasmic + 35 tRNA(Leu), cytoplasmic + 2 tRNA(Trp), cytoplasmic + 9 tRNA(Met), cytoplasmic + 4 tRNA(Cys), cytoplasmic + 13 tRNA(His), cytoplasmic + 11 tRNA(Tyr), cytoplasmic + 35 tRNA(Ala), cytoplasmic + 20 tRNA(Asn), cytoplasmic + 10 tRNA(Gln), cytoplasmic + 29 tRNA(Gly), cytoplasmic + 34 tRNA(Lys), cytoplasmic + 29 tRNA(Phe), cytoplasmic + 26 tRNA(Pro), cytoplasmic + 26 tRNA(Ser), cytoplasmic + 17 tRNA(Thr), cytoplasmic + 31 tRNA(Asp), cytoplasmic + KLMA 50384 peptide + 12 s_1583 + 36 s_1591  (cytoplasm)

15398. r_KLMA_50389_peptide_translation
   1859 ATP + 3718 H2O + 1859 GTP + 65 Val-tRNA(Val) + 61 Ile-tRNA(Ile) + 84 Leu-tRNA(Leu) + 13 Trp-tRNA(Trp) + 16 Met-tRNA(Met) + 8 Cys-tRNA(Cys) + 25 His-tRNA(His) + 38 Tyr-tRNA(Tyr) + 40 Ala-tRNA(Ala) + 53 Asn-tRNA(Asn) + 28 Gln-tRNA(Gln) + 50 Gly-tRNA(Gly) + 74 Lys-tRNA(Lys) + 51 Phe-tRNA(Phe) + 30 Pro-tRNA(Pro) + 78 Ser-tRNA(Ser) + 44 Thr-tRNA(Thr) + 56 Asp-tRNA(Asp) + 44 s_0428 + 71 s_0748 -> 3718 H+ + 1859 ADP + 3718 phosphate + 1859 GDP + 65 tRNA(Val), cytoplasmic + 61 tRNA(Ile), cytoplasmic + 84 tRNA(Leu), cytoplasmic + 13 tRNA(Trp), cytoplasmic + 16 tRNA(Met), cytoplasmic + 8 tRNA(Cys), cytoplasmic + 25 tRNA(His), cytoplasmic + 38 tRNA(Tyr), cytoplasmic + 40 tRNA(Ala), cytoplasmic + 53 tRNA(Asn), cytoplasmic + 28 tRNA(Gln), cytoplasmic + 50 tRNA(Gly), cytoplasmic + 74 tRNA(Lys), cytoplasmic + 51 tRNA(Phe), cytoplasmic + 30 tRNA(Pro), cytoplasmic + 78 tRNA(Ser), cytoplasmic + 44 tRNA(Thr), cytoplasmic + 56 tRNA(Asp), cytoplasmic + KLMA 50389 peptide + 44 s_1583 + 71 s_1591  (cytoplasm)

15399. r_KLMA_50390_peptide_translation
   871 ATP + 1742 H2O + 871 GTP + 39 Val-tRNA(Val) + 27 Ile-tRNA(Ile) + 40 Leu-tRNA(Leu) + 7 Trp-tRNA(Trp) + 4 Met-tRNA(Met) + 8 His-tRNA(His) + 20 Tyr-tRNA(Tyr) + 25 Ala-tRNA(Ala) + 23 Asn-tRNA(Asn) + 12 Gln-tRNA(Gln) + 22 Gly-tRNA(Gly) + 23 Lys-tRNA(Lys) + 28 Phe-tRNA(Phe) + 14 Pro-tRNA(Pro) + 40 Ser-tRNA(Ser) + 30 Thr-tRNA(Thr) + 27 Asp-tRNA(Asp) + 16 s_0428 + 30 s_0748 -> 1742 H+ + 871 ADP + 1742 phosphate + 871 GDP + 39 tRNA(Val), cytoplasmic + 27 tRNA(Ile), cytoplasmic + 40 tRNA(Leu), cytoplasmic + 7 tRNA(Trp), cytoplasmic + 4 tRNA(Met), cytoplasmic + 8 tRNA(His), cytoplasmic + 20 tRNA(Tyr), cytoplasmic + 25 tRNA(Ala), cytoplasmic + 23 tRNA(Asn), cytoplasmic + 12 tRNA(Gln), cytoplasmic + 22 tRNA(Gly), cytoplasmic + 23 tRNA(Lys), cytoplasmic + 28 tRNA(Phe), cytoplasmic + 14 tRNA(Pro), cytoplasmic + 40 tRNA(Ser), cytoplasmic + 30 tRNA(Thr), cytoplasmic + 27 tRNA(Asp), cytoplasmic + KLMA 50390 peptide + 16 s_1583 + 30 s_1591  (cytoplasm)

15400. r_KLMA_50396_peptide_translation
   741 ATP + 1482 H2O + 741 GTP + 27 Val-tRNA(Val) + 22 Ile-tRNA(Ile) + 39 Leu-tRNA(Leu) + 4 Trp-tRNA(Trp) + 10 Met-tRNA(Met) + 4 Cys-tRNA(Cys) + 10 His-tRNA(His) + 19 Tyr-tRNA(Tyr) + 22 Ala-tRNA(Ala) + 13 Asn-tRNA(Asn) + 11 Gln-tRNA(Gln) + 33 Gly-tRNA(Gly) + 22 Lys-tRNA(Lys) + 15 Phe-tRNA(Phe) + 18 Pro-tRNA(Pro) + 34 Ser-tRNA(Ser) + 24 Thr-tRNA(Thr) + 13 Asp-tRNA(Asp) + 14 s_0428 + 16 s_0748 -> 1482 H+ + 741 ADP + 1482 phosphate + 741 GDP + 27 tRNA(Val), cytoplasmic + 22 tRNA(Ile), cytoplasmic + 39 tRNA(Leu), cytoplasmic + 4 tRNA(Trp), cytoplasmic + 10 tRNA(Met), cytoplasmic + 4 tRNA(Cys), cytoplasmic + 10 tRNA(His), cytoplasmic + 19 tRNA(Tyr), cytoplasmic + 22 tRNA(Ala), cytoplasmic + 13 tRNA(Asn), cytoplasmic + 11 tRNA(Gln), cytoplasmic + 33 tRNA(Gly), cytoplasmic + 22 tRNA(Lys), cytoplasmic + 15 tRNA(Phe), cytoplasmic + 18 tRNA(Pro), cytoplasmic + 34 tRNA(Ser), cytoplasmic + 24 tRNA(Thr), cytoplasmic + 13 tRNA(Asp), cytoplasmic + KLMA 50396 peptide + 14 s_1583 + 16 s_1591  (cytoplasm)

15401. r_KLMA_50402_peptide_translation
   1161 ATP + 2322 H2O + 1161 GTP + 47 Val-tRNA(Val) + 30 Ile-tRNA(Ile) + 44 Leu-tRNA(Leu) + 8 Trp-tRNA(Trp) + 10 Met-tRNA(Met) + 13 Cys-tRNA(Cys) + 10 His-tRNA(His) + 16 Tyr-tRNA(Tyr) + 39 Ala-tRNA(Ala) + 22 Asn-tRNA(Asn) + 19 Gln-tRNA(Gln) + 31 Gly-tRNA(Gly) + 43 Lys-tRNA(Lys) + 28 Phe-tRNA(Phe) + 31 Pro-tRNA(Pro) + 52 Ser-tRNA(Ser) + 30 Thr-tRNA(Thr) + 36 Asp-tRNA(Asp) + 23 s_0428 + 48 s_0748 -> 2322 H+ + 1161 ADP + 2322 phosphate + 1161 GDP + 47 tRNA(Val), cytoplasmic + 30 tRNA(Ile), cytoplasmic + 44 tRNA(Leu), cytoplasmic + 8 tRNA(Trp), cytoplasmic + 10 tRNA(Met), cytoplasmic + 13 tRNA(Cys), cytoplasmic + 10 tRNA(His), cytoplasmic + 16 tRNA(Tyr), cytoplasmic + 39 tRNA(Ala), cytoplasmic + 22 tRNA(Asn), cytoplasmic + 19 tRNA(Gln), cytoplasmic + 31 tRNA(Gly), cytoplasmic + 43 tRNA(Lys), cytoplasmic + 28 tRNA(Phe), cytoplasmic + 31 tRNA(Pro), cytoplasmic + 52 tRNA(Ser), cytoplasmic + 30 tRNA(Thr), cytoplasmic + 36 tRNA(Asp), cytoplasmic + KLMA 50402 peptide + 23 s_1583 + 48 s_1591  (cytoplasm)

15402. r_KLMA_50412_peptide_translation
   481 ATP + 962 H2O + 481 GTP + 13 Val-tRNA(Val) + 13 Ile-tRNA(Ile) + 28 Leu-tRNA(Leu) + 2 Trp-tRNA(Trp) + 4 Met-tRNA(Met) + 3 Cys-tRNA(Cys) + 7 His-tRNA(His) + 12 Tyr-tRNA(Tyr) + 15 Ala-tRNA(Ala) + 12 Asn-tRNA(Asn) + 7 Gln-tRNA(Gln) + 8 Gly-tRNA(Gly) + 20 Lys-tRNA(Lys) + 13 Phe-tRNA(Phe) + 15 Pro-tRNA(Pro) + 15 Ser-tRNA(Ser) + 7 Thr-tRNA(Thr) + 19 Asp-tRNA(Asp) + 11 s_0428 + 16 s_0748 -> 962 H+ + 481 ADP + 962 phosphate + 481 GDP + 13 tRNA(Val), cytoplasmic + 13 tRNA(Ile), cytoplasmic + 28 tRNA(Leu), cytoplasmic + 2 tRNA(Trp), cytoplasmic + 4 tRNA(Met), cytoplasmic + 3 tRNA(Cys), cytoplasmic + 7 tRNA(His), cytoplasmic + 12 tRNA(Tyr), cytoplasmic + 15 tRNA(Ala), cytoplasmic + 12 tRNA(Asn), cytoplasmic + 7 tRNA(Gln), cytoplasmic + 8 tRNA(Gly), cytoplasmic + 20 tRNA(Lys), cytoplasmic + 13 tRNA(Phe), cytoplasmic + 15 tRNA(Pro), cytoplasmic + 15 tRNA(Ser), cytoplasmic + 7 tRNA(Thr), cytoplasmic + 19 tRNA(Asp), cytoplasmic + KLMA 50412 peptide + 11 s_1583 + 16 s_1591  (cytoplasm)

15403. r_KLMA_50419_peptide_translation
   1101 ATP + 2202 H2O + 1101 GTP + 29 Val-tRNA(Val) + 27 Ile-tRNA(Ile) + 34 Leu-tRNA(Leu) + 6 Trp-tRNA(Trp) + 11 Met-tRNA(Met) + 8 Cys-tRNA(Cys) + 21 His-tRNA(His) + 30 Tyr-tRNA(Tyr) + 34 Ala-tRNA(Ala) + 30 Asn-tRNA(Asn) + 25 Gln-tRNA(Gln) + 39 Gly-tRNA(Gly) + 33 Lys-tRNA(Lys) + 31 Phe-tRNA(Phe) + 38 Pro-tRNA(Pro) + 31 Ser-tRNA(Ser) + 33 Thr-tRNA(Thr) + 27 Asp-tRNA(Asp) + 23 s_0428 + 40 s_0748 -> 2202 H+ + 1101 ADP + 2202 phosphate + 1101 GDP + 29 tRNA(Val), cytoplasmic + 27 tRNA(Ile), cytoplasmic + 34 tRNA(Leu), cytoplasmic + 6 tRNA(Trp), cytoplasmic + 11 tRNA(Met), cytoplasmic + 8 tRNA(Cys), cytoplasmic + 21 tRNA(His), cytoplasmic + 30 tRNA(Tyr), cytoplasmic + 34 tRNA(Ala), cytoplasmic + 30 tRNA(Asn), cytoplasmic + 25 tRNA(Gln), cytoplasmic + 39 tRNA(Gly), cytoplasmic + 33 tRNA(Lys), cytoplasmic + 31 tRNA(Phe), cytoplasmic + 38 tRNA(Pro), cytoplasmic + 31 tRNA(Ser), cytoplasmic + 33 tRNA(Thr), cytoplasmic + 27 tRNA(Asp), cytoplasmic + KLMA 50419 peptide + 23 s_1583 + 40 s_1591  (cytoplasm)

15404. r_KLMA_50431_peptide_translation
   2205 ATP + 4410 H2O + 2205 GTP + 74 Val-tRNA(Val) + 65 Ile-tRNA(Ile) + 93 Leu-tRNA(Leu) + 23 Trp-tRNA(Trp) + 16 Met-tRNA(Met) + 13 Cys-tRNA(Cys) + 22 His-tRNA(His) + 34 Tyr-tRNA(Tyr) + 87 Ala-tRNA(Ala) + 48 Asn-tRNA(Asn) + 41 Gln-tRNA(Gln) + 60 Gly-tRNA(Gly) + 110 Lys-tRNA(Lys) + 46 Phe-tRNA(Phe) + 48 Pro-tRNA(Pro) + 66 Ser-tRNA(Ser) + 56 Thr-tRNA(Thr) + 63 Asp-tRNA(Asp) + 38 s_0428 + 99 s_0748 -> 4410 H+ + 2205 ADP + 4410 phosphate + 2205 GDP + 74 tRNA(Val), cytoplasmic + 65 tRNA(Ile), cytoplasmic + 93 tRNA(Leu), cytoplasmic + 23 tRNA(Trp), cytoplasmic + 16 tRNA(Met), cytoplasmic + 13 tRNA(Cys), cytoplasmic + 22 tRNA(His), cytoplasmic + 34 tRNA(Tyr), cytoplasmic + 87 tRNA(Ala), cytoplasmic + 48 tRNA(Asn), cytoplasmic + 41 tRNA(Gln), cytoplasmic + 60 tRNA(Gly), cytoplasmic + 110 tRNA(Lys), cytoplasmic + 46 tRNA(Phe), cytoplasmic + 48 tRNA(Pro), cytoplasmic + 66 tRNA(Ser), cytoplasmic + 56 tRNA(Thr), cytoplasmic + 63 tRNA(Asp), cytoplasmic + KLMA 50431 peptide + 38 s_1583 + 99 s_1591  (cytoplasm)

15405. r_KLMA_50433_peptide_translation
   633 ATP + 1266 H2O + 633 GTP + 31 Val-tRNA(Val) + 18 Ile-tRNA(Ile) + 30 Leu-tRNA(Leu) + 4 Trp-tRNA(Trp) + 12 Met-tRNA(Met) + 3 Cys-tRNA(Cys) + 4 His-tRNA(His) + 13 Tyr-tRNA(Tyr) + 20 Ala-tRNA(Ala) + 10 Asn-tRNA(Asn) + 12 Gln-tRNA(Gln) + 22 Gly-tRNA(Gly) + 16 Lys-tRNA(Lys) + 8 Phe-tRNA(Phe) + 11 Pro-tRNA(Pro) + 30 Ser-tRNA(Ser) + 30 Thr-tRNA(Thr) + 8 Asp-tRNA(Asp) + 19 s_0428 + 15 s_0748 -> 1266 H+ + 633 ADP + 1266 phosphate + 633 GDP + 31 tRNA(Val), cytoplasmic + 18 tRNA(Ile), cytoplasmic + 30 tRNA(Leu), cytoplasmic + 4 tRNA(Trp), cytoplasmic + 12 tRNA(Met), cytoplasmic + 3 tRNA(Cys), cytoplasmic + 4 tRNA(His), cytoplasmic + 13 tRNA(Tyr), cytoplasmic + 20 tRNA(Ala), cytoplasmic + 10 tRNA(Asn), cytoplasmic + 12 tRNA(Gln), cytoplasmic + 22 tRNA(Gly), cytoplasmic + 16 tRNA(Lys), cytoplasmic + 8 tRNA(Phe), cytoplasmic + 11 tRNA(Pro), cytoplasmic + 30 tRNA(Ser), cytoplasmic + 30 tRNA(Thr), cytoplasmic + 8 tRNA(Asp), cytoplasmic + KLMA 50433 peptide + 19 s_1583 + 15 s_1591  (cytoplasm)

15406. r_KLMA_50434_peptide_translation
   473 ATP + 946 H2O + 473 GTP + 18 Val-tRNA(Val) + 14 Ile-tRNA(Ile) + 29 Leu-tRNA(Leu) + 5 Trp-tRNA(Trp) + 12 Met-tRNA(Met) + 5 Cys-tRNA(Cys) + 6 His-tRNA(His) + 13 Tyr-tRNA(Tyr) + 24 Ala-tRNA(Ala) + 8 Asn-tRNA(Asn) + 10 Gln-tRNA(Gln) + 12 Gly-tRNA(Gly) + 14 Lys-tRNA(Lys) + 9 Phe-tRNA(Phe) + 7 Pro-tRNA(Pro) + 16 Ser-tRNA(Ser) + 12 Thr-tRNA(Thr) + 7 Asp-tRNA(Asp) + 8 s_0428 + 7 s_0748 -> 946 H+ + 473 ADP + 946 phosphate + 473 GDP + 18 tRNA(Val), cytoplasmic + 14 tRNA(Ile), cytoplasmic + 29 tRNA(Leu), cytoplasmic + 5 tRNA(Trp), cytoplasmic + 12 tRNA(Met), cytoplasmic + 5 tRNA(Cys), cytoplasmic + 6 tRNA(His), cytoplasmic + 13 tRNA(Tyr), cytoplasmic + 24 tRNA(Ala), cytoplasmic + 8 tRNA(Asn), cytoplasmic + 10 tRNA(Gln), cytoplasmic + 12 tRNA(Gly), cytoplasmic + 14 tRNA(Lys), cytoplasmic + 9 tRNA(Phe), cytoplasmic + 7 tRNA(Pro), cytoplasmic + 16 tRNA(Ser), cytoplasmic + 12 tRNA(Thr), cytoplasmic + 7 tRNA(Asp), cytoplasmic + KLMA 50434 peptide + 8 s_1583 + 7 s_1591  (cytoplasm)

15407. r_KLMA_50447_peptide_translation
   167 ATP + 334 H2O + 167 GTP + 11 Val-tRNA(Val) + 3 Ile-tRNA(Ile) + 6 Leu-tRNA(Leu) + 6 Met-tRNA(Met) + 2 Tyr-tRNA(Tyr) + 10 Ala-tRNA(Ala) + 2 Asn-tRNA(Asn) + 2 Gln-tRNA(Gln) + 4 Gly-tRNA(Gly) + 5 Lys-tRNA(Lys) + 5 Phe-tRNA(Phe) + 3 Pro-tRNA(Pro) + 7 Ser-tRNA(Ser) + 7 Thr-tRNA(Thr) + 4 Asp-tRNA(Asp) + s_0428 + 5 s_0748 -> 334 H+ + 167 ADP + 334 phosphate + 167 GDP + 11 tRNA(Val), cytoplasmic + 3 tRNA(Ile), cytoplasmic + 6 tRNA(Leu), cytoplasmic + 6 tRNA(Met), cytoplasmic + 2 tRNA(Tyr), cytoplasmic + 10 tRNA(Ala), cytoplasmic + 2 tRNA(Asn), cytoplasmic + 2 tRNA(Gln), cytoplasmic + 4 tRNA(Gly), cytoplasmic + 5 tRNA(Lys), cytoplasmic + 5 tRNA(Phe), cytoplasmic + 3 tRNA(Pro), cytoplasmic + 7 tRNA(Ser), cytoplasmic + 7 tRNA(Thr), cytoplasmic + 4 tRNA(Asp), cytoplasmic + KLMA 50447 peptide + s_1583 + 5 s_1591  (cytoplasm)

15408. r_KLMA_50452_peptide_translation
   827 ATP + 1654 H2O + 827 GTP + 28 Val-tRNA(Val) + 33 Ile-tRNA(Ile) + 43 Leu-tRNA(Leu) + Trp-tRNA(Trp) + 6 Met-tRNA(Met) + 5 Cys-tRNA(Cys) + 7 His-tRNA(His) + 13 Tyr-tRNA(Tyr) + 27 Ala-tRNA(Ala) + 17 Asn-tRNA(Asn) + 15 Gln-tRNA(Gln) + 24 Gly-tRNA(Gly) + 27 Lys-tRNA(Lys) + 18 Phe-tRNA(Phe) + 19 Pro-tRNA(Pro) + 37 Ser-tRNA(Ser) + 27 Thr-tRNA(Thr) + 31 Asp-tRNA(Asp) + 17 s_0428 + 18 s_0748 -> 1654 H+ + 827 ADP + 1654 phosphate + 827 GDP + 28 tRNA(Val), cytoplasmic + 33 tRNA(Ile), cytoplasmic + 43 tRNA(Leu), cytoplasmic + tRNA(Trp), cytoplasmic + 6 tRNA(Met), cytoplasmic + 5 tRNA(Cys), cytoplasmic + 7 tRNA(His), cytoplasmic + 13 tRNA(Tyr), cytoplasmic + 27 tRNA(Ala), cytoplasmic + 17 tRNA(Asn), cytoplasmic + 15 tRNA(Gln), cytoplasmic + 24 tRNA(Gly), cytoplasmic + 27 tRNA(Lys), cytoplasmic + 18 tRNA(Phe), cytoplasmic + 19 tRNA(Pro), cytoplasmic + 37 tRNA(Ser), cytoplasmic + 27 tRNA(Thr), cytoplasmic + 31 tRNA(Asp), cytoplasmic + KLMA 50452 peptide + 17 s_1583 + 18 s_1591  (cytoplasm)

15409. r_KLMA_50459_peptide_translation
   299 ATP + 598 H2O + 299 GTP + 14 Val-tRNA(Val) + 11 Ile-tRNA(Ile) + 8 Leu-tRNA(Leu) + 2 Met-tRNA(Met) + Cys-tRNA(Cys) + 2 His-tRNA(His) + 4 Tyr-tRNA(Tyr) + 14 Ala-tRNA(Ala) + 4 Asn-tRNA(Asn) + 8 Gln-tRNA(Gln) + 18 Gly-tRNA(Gly) + 7 Lys-tRNA(Lys) + 4 Phe-tRNA(Phe) + 5 Pro-tRNA(Pro) + 10 Ser-tRNA(Ser) + 11 Thr-tRNA(Thr) + 10 Asp-tRNA(Asp) + 9 s_0428 + 7 s_0748 -> 598 H+ + 299 ADP + 598 phosphate + 299 GDP + 14 tRNA(Val), cytoplasmic + 11 tRNA(Ile), cytoplasmic + 8 tRNA(Leu), cytoplasmic + 2 tRNA(Met), cytoplasmic + tRNA(Cys), cytoplasmic + 2 tRNA(His), cytoplasmic + 4 tRNA(Tyr), cytoplasmic + 14 tRNA(Ala), cytoplasmic + 4 tRNA(Asn), cytoplasmic + 8 tRNA(Gln), cytoplasmic + 18 tRNA(Gly), cytoplasmic + 7 tRNA(Lys), cytoplasmic + 4 tRNA(Phe), cytoplasmic + 5 tRNA(Pro), cytoplasmic + 10 tRNA(Ser), cytoplasmic + 11 tRNA(Thr), cytoplasmic + 10 tRNA(Asp), cytoplasmic + KLMA 50459 peptide + 9 s_1583 + 7 s_1591  (cytoplasm)

15410. r_KLMA_50467_peptide_translation
   477 ATP + 954 H2O + 477 GTP + 27 Val-tRNA(Val) + 23 Ile-tRNA(Ile) + 13 Leu-tRNA(Leu) + Trp-tRNA(Trp) + 4 Met-tRNA(Met) + 3 Cys-tRNA(Cys) + 7 His-tRNA(His) + 5 Tyr-tRNA(Tyr) + 12 Ala-tRNA(Ala) + 8 Asn-tRNA(Asn) + 8 Gln-tRNA(Gln) + 21 Gly-tRNA(Gly) + 17 Lys-tRNA(Lys) + 9 Phe-tRNA(Phe) + 5 Pro-tRNA(Pro) + 19 Ser-tRNA(Ser) + 17 Thr-tRNA(Thr) + 16 Asp-tRNA(Asp) + 6 s_0428 + 17 s_0748 -> 954 H+ + 477 ADP + 954 phosphate + 477 GDP + 27 tRNA(Val), cytoplasmic + 23 tRNA(Ile), cytoplasmic + 13 tRNA(Leu), cytoplasmic + tRNA(Trp), cytoplasmic + 4 tRNA(Met), cytoplasmic + 3 tRNA(Cys), cytoplasmic + 7 tRNA(His), cytoplasmic + 5 tRNA(Tyr), cytoplasmic + 12 tRNA(Ala), cytoplasmic + 8 tRNA(Asn), cytoplasmic + 8 tRNA(Gln), cytoplasmic + 21 tRNA(Gly), cytoplasmic + 17 tRNA(Lys), cytoplasmic + 9 tRNA(Phe), cytoplasmic + 5 tRNA(Pro), cytoplasmic + 19 tRNA(Ser), cytoplasmic + 17 tRNA(Thr), cytoplasmic + 16 tRNA(Asp), cytoplasmic + KLMA 50467 peptide + 6 s_1583 + 17 s_1591  (cytoplasm)

15411. r_KLMA_50469_peptide_translation
   347 ATP + 694 H2O + 347 GTP + 13 Val-tRNA(Val) + 6 Ile-tRNA(Ile) + 22 Leu-tRNA(Leu) + Trp-tRNA(Trp) + 6 Met-tRNA(Met) + 3 His-tRNA(His) + 5 Tyr-tRNA(Tyr) + 7 Ala-tRNA(Ala) + 5 Asn-tRNA(Asn) + 6 Gln-tRNA(Gln) + 10 Gly-tRNA(Gly) + 27 Lys-tRNA(Lys) + 3 Phe-tRNA(Phe) + Pro-tRNA(Pro) + 13 Ser-tRNA(Ser) + 11 Thr-tRNA(Thr) + 9 Asp-tRNA(Asp) + 7 s_0428 + 18 s_0748 -> 694 H+ + 347 ADP + 694 phosphate + 347 GDP + 13 tRNA(Val), cytoplasmic + 6 tRNA(Ile), cytoplasmic + 22 tRNA(Leu), cytoplasmic + tRNA(Trp), cytoplasmic + 6 tRNA(Met), cytoplasmic + 3 tRNA(His), cytoplasmic + 5 tRNA(Tyr), cytoplasmic + 7 tRNA(Ala), cytoplasmic + 5 tRNA(Asn), cytoplasmic + 6 tRNA(Gln), cytoplasmic + 10 tRNA(Gly), cytoplasmic + 27 tRNA(Lys), cytoplasmic + 3 tRNA(Phe), cytoplasmic + tRNA(Pro), cytoplasmic + 13 tRNA(Ser), cytoplasmic + 11 tRNA(Thr), cytoplasmic + 9 tRNA(Asp), cytoplasmic + KLMA 50469 peptide + 7 s_1583 + 18 s_1591  (cytoplasm)

15412. r_KLMA_50471_peptide_translation
   2067 ATP + 4134 H2O + 2067 GTP + 80 Val-tRNA(Val) + 66 Ile-tRNA(Ile) + 103 Leu-tRNA(Leu) + 9 Trp-tRNA(Trp) + 7 Met-tRNA(Met) + 3 Cys-tRNA(Cys) + 9 His-tRNA(His) + 42 Tyr-tRNA(Tyr) + 73 Ala-tRNA(Ala) + 60 Asn-tRNA(Asn) + 36 Gln-tRNA(Gln) + 54 Gly-tRNA(Gly) + 69 Lys-tRNA(Lys) + 54 Phe-tRNA(Phe) + 46 Pro-tRNA(Pro) + 86 Ser-tRNA(Ser) + 55 Thr-tRNA(Thr) + 60 Asp-tRNA(Asp) + 39 s_0428 + 82 s_0748 -> 4134 H+ + 2067 ADP + 4134 phosphate + 2067 GDP + 80 tRNA(Val), cytoplasmic + 66 tRNA(Ile), cytoplasmic + 103 tRNA(Leu), cytoplasmic + 9 tRNA(Trp), cytoplasmic + 7 tRNA(Met), cytoplasmic + 3 tRNA(Cys), cytoplasmic + 9 tRNA(His), cytoplasmic + 42 tRNA(Tyr), cytoplasmic + 73 tRNA(Ala), cytoplasmic + 60 tRNA(Asn), cytoplasmic + 36 tRNA(Gln), cytoplasmic + 54 tRNA(Gly), cytoplasmic + 69 tRNA(Lys), cytoplasmic + 54 tRNA(Phe), cytoplasmic + 46 tRNA(Pro), cytoplasmic + 86 tRNA(Ser), cytoplasmic + 55 tRNA(Thr), cytoplasmic + 60 tRNA(Asp), cytoplasmic + KLMA 50471 peptide + 39 s_1583 + 82 s_1591  (cytoplasm)

15413. r_KLMA_50477_peptide_translation
   521 ATP + 1042 H2O + 521 GTP + 27 Val-tRNA(Val) + 10 Ile-tRNA(Ile) + 29 Leu-tRNA(Leu) + 6 Trp-tRNA(Trp) + 3 Met-tRNA(Met) + 10 Cys-tRNA(Cys) + 6 His-tRNA(His) + 9 Tyr-tRNA(Tyr) + 13 Ala-tRNA(Ala) + 14 Asn-tRNA(Asn) + 12 Gln-tRNA(Gln) + 18 Gly-tRNA(Gly) + 21 Lys-tRNA(Lys) + 9 Phe-tRNA(Phe) + 5 Pro-tRNA(Pro) + 15 Ser-tRNA(Ser) + 14 Thr-tRNA(Thr) + 21 Asp-tRNA(Asp) + 6 s_0428 + 12 s_0748 -> 1042 H+ + 521 ADP + 1042 phosphate + 521 GDP + 27 tRNA(Val), cytoplasmic + 10 tRNA(Ile), cytoplasmic + 29 tRNA(Leu), cytoplasmic + 6 tRNA(Trp), cytoplasmic + 3 tRNA(Met), cytoplasmic + 10 tRNA(Cys), cytoplasmic + 6 tRNA(His), cytoplasmic + 9 tRNA(Tyr), cytoplasmic + 13 tRNA(Ala), cytoplasmic + 14 tRNA(Asn), cytoplasmic + 12 tRNA(Gln), cytoplasmic + 18 tRNA(Gly), cytoplasmic + 21 tRNA(Lys), cytoplasmic + 9 tRNA(Phe), cytoplasmic + 5 tRNA(Pro), cytoplasmic + 15 tRNA(Ser), cytoplasmic + 14 tRNA(Thr), cytoplasmic + 21 tRNA(Asp), cytoplasmic + KLMA 50477 peptide + 6 s_1583 + 12 s_1591  (cytoplasm)

15414. r_KLMA_50482_peptide_translation
   341 ATP + 682 H2O + 341 GTP + 18 Val-tRNA(Val) + 13 Ile-tRNA(Ile) + 17 Leu-tRNA(Leu) + 2 Trp-tRNA(Trp) + 4 Met-tRNA(Met) + 2 Cys-tRNA(Cys) + 2 His-tRNA(His) + 2 Tyr-tRNA(Tyr) + 17 Ala-tRNA(Ala) + 9 Asn-tRNA(Asn) + 2 Gln-tRNA(Gln) + 13 Gly-tRNA(Gly) + 5 Lys-tRNA(Lys) + 19 Phe-tRNA(Phe) + 2 Pro-tRNA(Pro) + 16 Ser-tRNA(Ser) + 11 Thr-tRNA(Thr) + 4 Asp-tRNA(Asp) + 11 s_0428 + s_0748 -> 682 H+ + 341 ADP + 682 phosphate + 341 GDP + 18 tRNA(Val), cytoplasmic + 13 tRNA(Ile), cytoplasmic + 17 tRNA(Leu), cytoplasmic + 2 tRNA(Trp), cytoplasmic + 4 tRNA(Met), cytoplasmic + 2 tRNA(Cys), cytoplasmic + 2 tRNA(His), cytoplasmic + 2 tRNA(Tyr), cytoplasmic + 17 tRNA(Ala), cytoplasmic + 9 tRNA(Asn), cytoplasmic + 2 tRNA(Gln), cytoplasmic + 13 tRNA(Gly), cytoplasmic + 5 tRNA(Lys), cytoplasmic + 19 tRNA(Phe), cytoplasmic + 2 tRNA(Pro), cytoplasmic + 16 tRNA(Ser), cytoplasmic + 11 tRNA(Thr), cytoplasmic + 4 tRNA(Asp), cytoplasmic + KLMA 50482 peptide + 11 s_1583 + s_1591  (cytoplasm)

15415. r_KLMA_50488_peptide_translation
   1063 ATP + 2126 H2O + 1063 GTP + 41 Val-tRNA(Val) + 33 Ile-tRNA(Ile) + 48 Leu-tRNA(Leu) + 4 Trp-tRNA(Trp) + 12 Met-tRNA(Met) + 5 Cys-tRNA(Cys) + 6 His-tRNA(His) + 22 Tyr-tRNA(Tyr) + 43 Ala-tRNA(Ala) + 38 Asn-tRNA(Asn) + 14 Gln-tRNA(Gln) + 32 Gly-tRNA(Gly) + 36 Lys-tRNA(Lys) + 24 Phe-tRNA(Phe) + 22 Pro-tRNA(Pro) + 38 Ser-tRNA(Ser) + 23 Thr-tRNA(Thr) + 37 Asp-tRNA(Asp) + 21 s_0428 + 32 s_0748 -> 2126 H+ + 1063 ADP + 2126 phosphate + 1063 GDP + 41 tRNA(Val), cytoplasmic + 33 tRNA(Ile), cytoplasmic + 48 tRNA(Leu), cytoplasmic + 4 tRNA(Trp), cytoplasmic + 12 tRNA(Met), cytoplasmic + 5 tRNA(Cys), cytoplasmic + 6 tRNA(His), cytoplasmic + 22 tRNA(Tyr), cytoplasmic + 43 tRNA(Ala), cytoplasmic + 38 tRNA(Asn), cytoplasmic + 14 tRNA(Gln), cytoplasmic + 32 tRNA(Gly), cytoplasmic + 36 tRNA(Lys), cytoplasmic + 24 tRNA(Phe), cytoplasmic + 22 tRNA(Pro), cytoplasmic + 38 tRNA(Ser), cytoplasmic + 23 tRNA(Thr), cytoplasmic + 37 tRNA(Asp), cytoplasmic + KLMA 50488 peptide + 21 s_1583 + 32 s_1591  (cytoplasm)

15416. r_KLMA_50492_peptide_translation
   1081 ATP + 2162 H2O + 1081 GTP + 35 Val-tRNA(Val) + 34 Ile-tRNA(Ile) + 56 Leu-tRNA(Leu) + 11 Trp-tRNA(Trp) + 10 Met-tRNA(Met) + 3 Cys-tRNA(Cys) + 14 His-tRNA(His) + 22 Tyr-tRNA(Tyr) + 21 Ala-tRNA(Ala) + 26 Asn-tRNA(Asn) + 23 Gln-tRNA(Gln) + 24 Gly-tRNA(Gly) + 34 Lys-tRNA(Lys) + 18 Phe-tRNA(Phe) + 28 Pro-tRNA(Pro) + 55 Ser-tRNA(Ser) + 22 Thr-tRNA(Thr) + 37 Asp-tRNA(Asp) + 26 s_0428 + 41 s_0748 -> 2162 H+ + 1081 ADP + 2162 phosphate + 1081 GDP + 35 tRNA(Val), cytoplasmic + 34 tRNA(Ile), cytoplasmic + 56 tRNA(Leu), cytoplasmic + 11 tRNA(Trp), cytoplasmic + 10 tRNA(Met), cytoplasmic + 3 tRNA(Cys), cytoplasmic + 14 tRNA(His), cytoplasmic + 22 tRNA(Tyr), cytoplasmic + 21 tRNA(Ala), cytoplasmic + 26 tRNA(Asn), cytoplasmic + 23 tRNA(Gln), cytoplasmic + 24 tRNA(Gly), cytoplasmic + 34 tRNA(Lys), cytoplasmic + 18 tRNA(Phe), cytoplasmic + 28 tRNA(Pro), cytoplasmic + 55 tRNA(Ser), cytoplasmic + 22 tRNA(Thr), cytoplasmic + 37 tRNA(Asp), cytoplasmic + KLMA 50492 peptide + 26 s_1583 + 41 s_1591  (cytoplasm)

15417. r_KLMA_50493_peptide_translation
   913 ATP + 1826 H2O + 913 GTP + 34 Val-tRNA(Val) + 25 Ile-tRNA(Ile) + 38 Leu-tRNA(Leu) + 14 Met-tRNA(Met) + Cys-tRNA(Cys) + 3 His-tRNA(His) + 7 Tyr-tRNA(Tyr) + 65 Ala-tRNA(Ala) + 14 Asn-tRNA(Asn) + 8 Gln-tRNA(Gln) + 34 Gly-tRNA(Gly) + 34 Lys-tRNA(Lys) + 13 Phe-tRNA(Phe) + 31 Pro-tRNA(Pro) + 35 Ser-tRNA(Ser) + 27 Thr-tRNA(Thr) + 18 Asp-tRNA(Asp) + 23 s_0428 + 32 s_0748 -> 1826 H+ + 913 ADP + 1826 phosphate + 913 GDP + 34 tRNA(Val), cytoplasmic + 25 tRNA(Ile), cytoplasmic + 38 tRNA(Leu), cytoplasmic + 14 tRNA(Met), cytoplasmic + tRNA(Cys), cytoplasmic + 3 tRNA(His), cytoplasmic + 7 tRNA(Tyr), cytoplasmic + 65 tRNA(Ala), cytoplasmic + 14 tRNA(Asn), cytoplasmic + 8 tRNA(Gln), cytoplasmic + 34 tRNA(Gly), cytoplasmic + 34 tRNA(Lys), cytoplasmic + 13 tRNA(Phe), cytoplasmic + 31 tRNA(Pro), cytoplasmic + 35 tRNA(Ser), cytoplasmic + 27 tRNA(Thr), cytoplasmic + 18 tRNA(Asp), cytoplasmic + KLMA 50493 peptide + 23 s_1583 + 32 s_1591  (cytoplasm)

15418. r_KLMA_50503_peptide_translation
   731 ATP + 1462 H2O + 731 GTP + 32 Val-tRNA(Val) + 28 Ile-tRNA(Ile) + 33 Leu-tRNA(Leu) + 2 Trp-tRNA(Trp) + 5 Met-tRNA(Met) + 9 Cys-tRNA(Cys) + 6 His-tRNA(His) + 6 Tyr-tRNA(Tyr) + 29 Ala-tRNA(Ala) + 15 Asn-tRNA(Asn) + 9 Gln-tRNA(Gln) + 29 Gly-tRNA(Gly) + 31 Lys-tRNA(Lys) + 11 Phe-tRNA(Phe) + 21 Pro-tRNA(Pro) + 26 Ser-tRNA(Ser) + 14 Thr-tRNA(Thr) + 23 Asp-tRNA(Asp) + 12 s_0428 + 24 s_0748 -> 1462 H+ + 731 ADP + 1462 phosphate + 731 GDP + 32 tRNA(Val), cytoplasmic + 28 tRNA(Ile), cytoplasmic + 33 tRNA(Leu), cytoplasmic + 2 tRNA(Trp), cytoplasmic + 5 tRNA(Met), cytoplasmic + 9 tRNA(Cys), cytoplasmic + 6 tRNA(His), cytoplasmic + 6 tRNA(Tyr), cytoplasmic + 29 tRNA(Ala), cytoplasmic + 15 tRNA(Asn), cytoplasmic + 9 tRNA(Gln), cytoplasmic + 29 tRNA(Gly), cytoplasmic + 31 tRNA(Lys), cytoplasmic + 11 tRNA(Phe), cytoplasmic + 21 tRNA(Pro), cytoplasmic + 26 tRNA(Ser), cytoplasmic + 14 tRNA(Thr), cytoplasmic + 23 tRNA(Asp), cytoplasmic + KLMA 50503 peptide + 12 s_1583 + 24 s_1591  (cytoplasm)

15419. r_KLMA_50506_peptide_translation
   1793 ATP + 3586 H2O + 1793 GTP + 60 Val-tRNA(Val) + 53 Ile-tRNA(Ile) + 85 Leu-tRNA(Leu) + 16 Trp-tRNA(Trp) + 14 Met-tRNA(Met) + 11 Cys-tRNA(Cys) + 25 His-tRNA(His) + 20 Tyr-tRNA(Tyr) + 66 Ala-tRNA(Ala) + 40 Asn-tRNA(Asn) + 22 Gln-tRNA(Gln) + 55 Gly-tRNA(Gly) + 50 Lys-tRNA(Lys) + 39 Phe-tRNA(Phe) + 36 Pro-tRNA(Pro) + 88 Ser-tRNA(Ser) + 56 Thr-tRNA(Thr) + 45 Asp-tRNA(Asp) + 41 s_0428 + 74 s_0748 -> 3586 H+ + 1793 ADP + 3586 phosphate + 1793 GDP + 60 tRNA(Val), cytoplasmic + 53 tRNA(Ile), cytoplasmic + 85 tRNA(Leu), cytoplasmic + 16 tRNA(Trp), cytoplasmic + 14 tRNA(Met), cytoplasmic + 11 tRNA(Cys), cytoplasmic + 25 tRNA(His), cytoplasmic + 20 tRNA(Tyr), cytoplasmic + 66 tRNA(Ala), cytoplasmic + 40 tRNA(Asn), cytoplasmic + 22 tRNA(Gln), cytoplasmic + 55 tRNA(Gly), cytoplasmic + 50 tRNA(Lys), cytoplasmic + 39 tRNA(Phe), cytoplasmic + 36 tRNA(Pro), cytoplasmic + 88 tRNA(Ser), cytoplasmic + 56 tRNA(Thr), cytoplasmic + 45 tRNA(Asp), cytoplasmic + KLMA 50506 peptide + 41 s_1583 + 74 s_1591  (cytoplasm)

15420. r_KLMA_50507_peptide_translation
   1663 ATP + 3326 H2O + 1663 GTP + 43 Val-tRNA(Val) + 63 Ile-tRNA(Ile) + 81 Leu-tRNA(Leu) + 13 Trp-tRNA(Trp) + 20 Met-tRNA(Met) + 11 Cys-tRNA(Cys) + 13 His-tRNA(His) + 38 Tyr-tRNA(Tyr) + 47 Ala-tRNA(Ala) + 48 Asn-tRNA(Asn) + 19 Gln-tRNA(Gln) + 65 Gly-tRNA(Gly) + 44 Lys-tRNA(Lys) + 59 Phe-tRNA(Phe) + 24 Pro-tRNA(Pro) + 91 Ser-tRNA(Ser) + 48 Thr-tRNA(Thr) + 37 Asp-tRNA(Asp) + 35 s_0428 + 32 s_0748 -> 3326 H+ + 1663 ADP + 3326 phosphate + 1663 GDP + 43 tRNA(Val), cytoplasmic + 63 tRNA(Ile), cytoplasmic + 81 tRNA(Leu), cytoplasmic + 13 tRNA(Trp), cytoplasmic + 20 tRNA(Met), cytoplasmic + 11 tRNA(Cys), cytoplasmic + 13 tRNA(His), cytoplasmic + 38 tRNA(Tyr), cytoplasmic + 47 tRNA(Ala), cytoplasmic + 48 tRNA(Asn), cytoplasmic + 19 tRNA(Gln), cytoplasmic + 65 tRNA(Gly), cytoplasmic + 44 tRNA(Lys), cytoplasmic + 59 tRNA(Phe), cytoplasmic + 24 tRNA(Pro), cytoplasmic + 91 tRNA(Ser), cytoplasmic + 48 tRNA(Thr), cytoplasmic + 37 tRNA(Asp), cytoplasmic + KLMA 50507 peptide + 35 s_1583 + 32 s_1591  (cytoplasm)

15421. r_KLMA_50513_peptide_translation
   935 ATP + 1870 H2O + 935 GTP + 35 Val-tRNA(Val) + 32 Ile-tRNA(Ile) + 55 Leu-tRNA(Leu) + 3 Trp-tRNA(Trp) + 11 Met-tRNA(Met) + 4 Cys-tRNA(Cys) + 11 His-tRNA(His) + 19 Tyr-tRNA(Tyr) + 31 Ala-tRNA(Ala) + 30 Asn-tRNA(Asn) + 14 Gln-tRNA(Gln) + 27 Gly-tRNA(Gly) + 37 Lys-tRNA(Lys) + 11 Phe-tRNA(Phe) + 26 Pro-tRNA(Pro) + 30 Ser-tRNA(Ser) + 23 Thr-tRNA(Thr) + 23 Asp-tRNA(Asp) + 19 s_0428 + 26 s_0748 -> 1870 H+ + 935 ADP + 1870 phosphate + 935 GDP + 35 tRNA(Val), cytoplasmic + 32 tRNA(Ile), cytoplasmic + 55 tRNA(Leu), cytoplasmic + 3 tRNA(Trp), cytoplasmic + 11 tRNA(Met), cytoplasmic + 4 tRNA(Cys), cytoplasmic + 11 tRNA(His), cytoplasmic + 19 tRNA(Tyr), cytoplasmic + 31 tRNA(Ala), cytoplasmic + 30 tRNA(Asn), cytoplasmic + 14 tRNA(Gln), cytoplasmic + 27 tRNA(Gly), cytoplasmic + 37 tRNA(Lys), cytoplasmic + 11 tRNA(Phe), cytoplasmic + 26 tRNA(Pro), cytoplasmic + 30 tRNA(Ser), cytoplasmic + 23 tRNA(Thr), cytoplasmic + 23 tRNA(Asp), cytoplasmic + KLMA 50513 peptide + 19 s_1583 + 26 s_1591  (cytoplasm)